Enterobacter-Hormaechei (paromita98/RECONSTRUCTION-OF-GENOME-SCALE-METABOLIC-MODEL): PWY-8187
Organism: Enterobacter hormaechei
10 reactions and 6 genes.

reaction | equation | compartment | EC | gene rule | PMID
rxn00395_c0: L-Arginine iminohydrolase | H2O + L-Arginine => NH3 + Citrulline | cytosol | 3.5.3.6 | NZ_CP035385_1_522078_520888 | -
rxn00467_c0: L-Ornithine:2-oxo-acid aminotransferase | 2-Oxoglutarate + Ornithine <=> L-Glutamate + L-Glutamate5-semialdehyde | cytosol | 2.6.1.13 | NZ_CP035385_1_4141142_4142464 or NZ_CP035385_1_4484702_4483521 | -
rxn02374_c0: L-glutamate 5-semialdehyde dehydratase (spontaneous) | L-Glutamate5-semialdehyde => H2O + H+ + 1-Pyrroline-5-carboxylate | cytosol | - | - | -
rxn00929_c0: L-Proline:NAD+ 5-oxidoreductase | 2 H+ + NADH + 1-Pyrroline-5-carboxylate => NAD + L-Proline | cytosol | 1.5.1.2 | - | -
rxn13741_c0: proline oxidase | L-Proline + Ubiquinone-8 => H+ + 1-Pyrroline-5-carboxylate + Ubiquinol-8 | cytosol | 1.5.5.2 | NZ_CP035385_1_1645207_1641275 | -
rxn00931_c0: L-Proline:NADP+ 5-oxidoreductase | 2 H+ + NADPH + 1-Pyrroline-5-carboxylate => NADP + L-Proline | cytosol | 1.5.1.2 | - | -
rxn00468_c0: L-ornithine:2-oxoglutarate aminotransferase | 2-Oxoglutarate + Ornithine => H2O + H+ + L-Glutamate + 3,4-Dihydro-2H-Pyrrole-2-carboxylate | cytosol | 2.6.1.13 | NZ_CP035385_1_4141142_4142464 or NZ_CP035385_1_4484702_4483521 | -
rxn01019_c0: Carbamoyl-phosphate:L-ornithine carbamoyltransferase | Carbamoylphosphate + Ornithine => Phosphate + H+ + Citrulline | cytosol | 2.1.3.3 | NZ_CP035385_1_519821_518829 or NZ_CP035385_1_531788_530787 | -
rxn02356_c0: trans-4-Hydroxy-L-proline:NAD+ 5-oxidoreductase | NAD + trans-4-Hydroxy-L-proline => 2 H+ + NADH + 3-Hydroxy-L-1-pyrroline-5-carboxylate | cytosol | 1.5.1.2 | - | -
rxn02358_c0: trans-4-Hydroxy-L-proline:NADP+ 5-oxidoreductase | NADP + trans-4-Hydroxy-L-proline => 2 H+ + NADPH + 3-Hydroxy-L-1-pyrroline-5-carboxylate | cytosol | 1.5.1.2 | - | -